Organism: Saccharomyces cerevisiae
Category: Metabolic

## Summary
The biosynthesis of cardiolipin (CL) begins in the endoplasmic reticulum. Glycerone phosphate interacts with an NADPH resulting in the release of NADP and glycerol 3-phosphate. Glycerol 3-phosphate reacts with glycerol-3-phosphate O-acyltransferase resulting in the release of 1-acyl-sn-glycerol 3-phosphate (lysophosphatidic acid or LysoPA). The resulting compound reacts with an acyl-CoA via lysophosphatidate acyltransferase, resulting in the release of a phosphatidic acid (PA or 1,2-diacyl-sn-glycerol 3-phosphate). Phosphatidic acid is transported to the mitochondrial outer membrane. Once in, it gets transported into the mitochondrial inner membrane. The phosphatidic acid reacts with cytidine triphosphate through a phosphatidate cytidyltransferase resulting in the release of a CDP-diacylglycerol (CDP-DG). The resulting compound reacts with a glycerol 3-phosphate through a CDP-diacylglycerol-glycerol-3-phosphate 3-phosphatidyltransferase resulting in the release of cytidine monophosphate and phosphatidylglycerophosphate (PGP). PGP reacts with phosphatidylglycerophosphatase GEP4 resulting in the release of phosphatidylglycerol (PG). PG reacts with a CDP-DG through a cardiolipin synthase resulting in the release of CL and cytidine monophosphate. Cardiolipin remodelling begins with the removal of an acyl chain to form 1-monolysocardiolipin (1-MLCL) via the lipase Cld1p. This is followed by the enzyme Taz1p transferring an acyl chain from a phospholipid (e.g. phosphatidylcholine) to reform cardiolipin.

## Proteins
Glycerol-3-phosphate O-acyltransferase 2 (GPT2, P36148); Glycerol-3-phosphate O-acyltransferase 1 (SCT1, P32784); acyl-CoA:lyso-phospholipid acyltransferase (ALE1, Q08548); Probable 1-acyl-sn-glycerol-3-phosphate acyltransferase (SLC1, P33333); Lipase 4 (TGL4, P36165); Lysophosphatidic acid:oleoyl-CoA acyltransferase 1 (LOA1, Q06508); Lipase 5 (TGL5, Q12043); CDP-diacylglycerol--glycerol-3-phosphate 3-phosphatidyltransferase (PGS1, P25578); Phosphatidate cytidylyltransferase, mitochondrial (TAM41, P53230); Phosphatidylglycerophosphatase GEP4, mitochondrial (GEP4, P38812); Protein UPS1, mitochondrial (UPS1, Q05776); Mitochondrial distribution and morphology protein 34 (MDM34, P53083); Phosphatidate cytidylyltransferase (CDS1, P38221); Mitochondrial distribution and morphology protein 35 (MDM35, O60200); Maintenance of mitochondrial morphology protein 1 (MMM1, P41800); Mitochondrial distribution and morphology protein 10 (MDM10, P18409); Mitochondrial distribution and morphology protein 12 (MDM12, Q92328); Cardiolipin synthase (CMP-forming) (CRD1, Q07560); lipase Cldp1 (CENPK1137D_3078, N1P9W4); transacylase Taz1p (CENPK1137D_1833, N1NWI7)

## Metabolites
(2E)-Hexadecenoyl-CoA; 1-MLCL(0:0/16:0/16:0/16:0); 1-palmitoylglycerol 3-phosphate; 2-MLCL(16:0/16:0/16:0/0:0); CDP-DG(16:1(11Z)/16:1(11Z)); CDP-DG(18:1(11Z)/20:0); CL(16:1(11Z)/16:1(11Z)/18:1(11Z)/20:0); Coenzyme A; Cytidine monophosphate; Cytidine triphosphate; Glycerol 3-phosphate; Glycerone phosphate; Hydrogen Ion; NADP; NADPH; PA(16:1(11Z)/16:1(11Z)); PG(16:1(11Z)/16:1(11Z)); PGP(16:1(11Z)/16:1(11Z)); Palmityl-CoA; Phosphate; Pyrophosphate; Water

## Steps
1. Hydrogen Ion + Glycerone phosphate + NADPH => NADP + Glycerol 3-phosphate
2. (2E)-Hexadecenoyl-CoA + Glycerol 3-phosphate => Coenzyme A + 1-palmitoylglycerol 3-phosphate; catalyst: Glycerol-3-phosphate O-acyltransferase (GPT2, SCT1)
3. Palmityl-CoA + 1-palmitoylglycerol 3-phosphate => Coenzyme A + PA(16:1(11Z)/16:1(11Z)); catalyst: oleoyl-CoA: lysophosphatidate acyltransferase (LOA1, ALE1, TGL4, SLC1, TGL5)
4. Transport: PA(16:1(11Z)/16:1(11Z)) [Mitochondrial Outer Membrane] => PA(16:1(11Z)/16:1(11Z)) [Inner Membrane]; transporter: Ups1/Mdm35p heterodimer (UPS1, MDM35)
5. Transport: PA(16:1(11Z)/16:1(11Z)) [Endoplasmic Reticulum] => PA(16:1(11Z)/16:1(11Z)) [Mitochondrial Outer Membrane]; transporter: ERMES COMPLEX (MMM1, MDM12, MDM10, MDM34)
6. Cytidine triphosphate + Hydrogen Ion + PA(16:1(11Z)/16:1(11Z)) => CDP-DG(16:1(11Z)/16:1(11Z)) + Pyrophosphate; catalyst: Phosphatidate cytidylyltransferase (CDS1, TAM41); EC 2.7.7.41
7. CDP-DG(16:1(11Z)/16:1(11Z)) + Glycerol 3-phosphate => Cytidine monophosphate + Hydrogen Ion + PGP(16:1(11Z)/16:1(11Z)); catalyst: CDP-diacylglycerol--glycerol-3-phosphate 3-phosphatidyltransferase (PGS1); EC 2.7.8.5
8. Water + PGP(16:1(11Z)/16:1(11Z)) => PG(16:1(11Z)/16:1(11Z)) + Phosphate; catalyst: Phosphatidylglycerophosphatase GEP4, mitochondrial (GEP4); EC 3.1.3.27
9. PG(16:1(11Z)/16:1(11Z)) + CDP-DG(18:1(11Z)/20:0) => Cytidine monophosphate + Hydrogen Ion + CL(16:1(11Z)/16:1(11Z)/18:1(11Z)/20:0); catalyst: Cardiolipin synthase (CMP-forming) (CRD1); EC 2.7.8.41
10. CL(16:1(11Z)/16:1(11Z)/18:1(11Z)/20:0) => CL(16:1(11Z)/16:1(11Z)/18:1(11Z)/20:0) (the change is not specified)
11. CL(16:1(11Z)/16:1(11Z)/18:1(11Z)/20:0) => 1-MLCL(0:0/16:0/16:0/16:0); catalyst: lipase Cldp1 (CENPK1137D_3078)
12. 1-MLCL(0:0/16:0/16:0/16:0) => 2-MLCL(16:0/16:0/16:0/0:0)
13. 2-MLCL(16:0/16:0/16:0/0:0) => 2-MLCL(16:0/16:0/16:0/0:0) (the change is not specified)
14. 2-MLCL(16:0/16:0/16:0/0:0) => CL(16:1(11Z)/16:1(11Z)/18:1(11Z)/20:0); catalyst: transacylase Taz1p (CENPK1137D_1833)

## References
PMID 24184646

Pathway: Cardiolipin Biosynthesis CL(16:1(11Z)/16:1(11Z)/18:1(11Z)/20:0) (SMP0011808, PW012666)